Peptidoglycan biosynthesis in Isoptericola variabilis (strain 225)
Subsystem of Path2Models BMID000000141307, a genome-scale metabolic model of Isoptericola variabilis (strain 225). It holds 16 reactions and 22 genes.
The model assigns no subsystems; reactions are grouped by the KEGG pathway of their KEGG reaction, so a group may be only a fragment of its pathway. Arrows are two-way because the pipeline did not curate directions.

- H(+) + UDP-N-acetylmuramoyl-L-alanyl-D-glutamyl-6-carboxy-L-lysyl-D-alanyl-D-alanine + ADP + phosphate <=> UDP-N-acetylmuramoyl-L-alanyl-D-gamma-glutamyl-meso-2,6-diaminoheptanedioate(4-) + ATP + D-alanyl-D-alanine in the intracellular. UDP-N-acetylmuramoyl-L-alanyl-D-glutamyl-meso-2,6-diaminoheptanedioate:D-alanyl-D-alanine ligase(ADP-forming) (EC 6.3.2.10, 6.3.2.15), encoded by Isova_1286 or MetaCyc_GI39_1307_MONOMER.
- H(+) + D-alanyl-D-alanine + ADP + phosphate <=> 2 D-alanine zwitterion + ATP in the intracellular. D-alanine:D-alanine ligase (ADP-forming) (EC 6.3.2.4), encoded by Isova_2100 or Isova_3013 or MetaCyc_GI39_2138_MONOMER or MetaCyc_GI39_3071_MONOMER.
- H(+) + ADP + UDP-N-acetyl-alpha-D-muramoyl-L-alanyl-gamma-D-glutamyl-L-lysyl-D-alanyl-D-alanine + phosphate <=> ATP + D-alanyl-D-alanine + UDP-N-acetylmuramoyl-L-alanyl-D-gamma-glutamyl-L-lysine(3-) in the intracellular. UDP-N-acetylmuramoyl-L-alanyl-D-glutamyl-L-lysine:alanyl-D-alanine ligase (ADP-forming) (EC 6.3.2.10), encoded by Isova_1286.
- H(+) + ADP + UDP-N-acetylmuramoyl-L-alanyl-D-gamma-glutamyl-L-lysine(3-) + phosphate <=> ATP + L-lysinium(1+) + UDP-N-acetylmuramoyl-L-alanyl-D-glutamate(4-) in the intracellular. UDP-N-acetylmuramoyl-L-alanyl-D-glutamate:L-lysine gamma-ligase (ADP-forming) (EC 6.3.2.7), encoded by MetaCyc_GI39_1306_MONOMER.
- H(+) + UDP-N-acetylmuramoyl-L-alanyl-D-gamma-glutamyl-meso-2,6-diaminoheptanedioate(4-) + ADP + phosphate <=> ATP + meso-2,6-diaminopimelic acid dizwitterion + UDP-N-acetylmuramoyl-L-alanyl-D-glutamate(4-) in the intracellular. UDP-N-acetylmuramoyl-L-alanyl-D-glutamate:(L)-meso-2,6-diaminoheptanedioate gamma-ligase (ADP-forming) (EC 6.3.2.13), encoded by Isova_1285 or MetaCyc_GI39_1306_MONOMER.
- H(+) + ADP + phosphate + UDP-N-acetylmuramoyl-L-alanyl-D-glutamate(4-) <=> UDP-N-acetylmuramoyl-L-alaninate(3-) + ATP + D-glutamate in the intracellular. UDP-N-acetylmuramoyl-L-alanine:D-glutamate ligase(ADP-forming) (EC 6.3.2.9), encoded by Isova_1288 or MetaCyc_GI39_1309_MONOMER.
- H(+) + UDP-N-acetylmuramoyl-L-alaninate(3-) + ADP + phosphate <=> ATP + L-alanine zwitterion + UDP-N-acetyl-alpha-D-muramate in the intracellular. UDP-N-acetylmuramate:L-alanine ligase (ADP-forming) (EC 6.3.2.8), encoded by Isova_1291 or MetaCyc_GI39_1312_MONOMER.
- H(+) + NADH(2-) + UDP-N-acetyl-3-O-(1-carboxylatovinyl)-alpha-D-glucosamine <=> UDP-N-acetyl-alpha-D-muramate + NAD(+) in the intracellular. UDP-N-acetylmuramate:NADP+ oxidoreductase (EC 1.1.1.158), encoded by Isova_0629.
- H(+) + UDP-N-acetyl-3-O-(1-carboxylatovinyl)-alpha-D-glucosamine + NADPH <=> NADP(+) + UDP-N-acetyl-alpha-D-muramate in the intracellular. UDP-N-acetylmuramate:NADP+ oxidoreductase (EC 1.1.1.158), encoded by Isova_0629 or MetaCyc_GI39_640_MONOMER.
- H2O + Undecaprenyl diphosphate <=> H(+) + ditrans,octacis-undecaprenyl phosphate + phosphate in the intracellular. undecaprenyl-diphosphate phosphohydrolase (EC 3.6.1.27), encoded by Isova_1435.
- undecaprenyldiphosphonato-N-acetylmuramoyl-L-alanyl-D-gamma-glutamyl-L-lysyl-D-alanyl-D-alanine + UMP(2-) <=> UDP-N-acetyl-alpha-D-muramoyl-L-alanyl-gamma-D-glutamyl-L-lysyl-D-alanyl-D-alanine + ditrans,octacis-undecaprenyl phosphate in the intracellular. UDPMurAc(oyl-L-Ala-D-gamma-Glu-L-Lys-D-Ala-D-Ala):undecaprenyl-phosphate phospho-N-acetylmuramoyl-pentapeptide-transferase (EC 2.7.8.13), encoded by Isova_1287.
- UDP-N-acetylmuramoyl-L-alanyl-D-glutamyl-6-carboxy-L-lysyl-D-alanyl-D-alanine + ditrans,octacis-undecaprenyl phosphate <=> N-acetylmuramoyl-L-alanyl-D-glutamyl-meso-2,6-diaminopimelyl-D-alanyl-D-alanine-diphosphoundecaprenol + UMP(2-) in the intracellular. UDP-N-acetylmuramoyl-L-alanyl-gamma-D-glutamyl-meso-2,6-diaminopimeloyl-D-alanyl-D-alanine:undecaprenyl-phosphate phospho-N-acetylmuramoyl-pentapeptide-transferase (EC 2.7.8.13), encoded by Isova_1287 or MetaCyc_GI39_1308_MONOMER.
- H(+) + N-acetylmuramoyl-L-alanyl-D-glutamyl-meso-2,6-diaminopimelyl-D-alanyl-D-alanine-diphosphoundecaprenyl-N-acetylglucosamine + UDP <=> N-acetylmuramoyl-L-alanyl-D-glutamyl-meso-2,6-diaminopimelyl-D-alanyl-D-alanine-diphosphoundecaprenol + UDP-N-acetyl-alpha-D-glucosamine(2-) in the intracellular. UDP-N-acetyl-D-glucosamine:undecaprenyl-diphospho-N-acetylmuramoyl-L-alanyl-gamma-D-glutamyl-meso-2,6-diaminopimeloyl-D-alanyl-D-alanine 4-beta-N-acetylglucosaminlytransferase (EC 2.4.1.227), encoded by Isova_1290 or MetaCyc_GI39_1311_MONOMER.
- UDP-N-acetyl-alpha-D-glucosamine(2-) + phosphoenolpyruvate <=> UDP-N-acetyl-3-O-(1-carboxylatovinyl)-alpha-D-glucosamine + phosphate in the intracellular. Phosphoenolpyruvate:UDP-N-acetyl-D-glucosamine 1-carboxyvinyl-transferase (EC 2.5.1.7), encoded by Isova_2106 or MetaCyc_GI39_2144_MONOMER.
- H(+) + undecaprenyldiphosphonato-N-acetyl-(N-acetylglucosaminyl)muramoyl-L-alanyl-gamma-D-glutamyl-L-lysyl-D-alanyl-D-alanine + UDP <=> undecaprenyldiphosphonato-N-acetylmuramoyl-L-alanyl-D-gamma-glutamyl-L-lysyl-D-alanyl-D-alanine + UDP-N-acetyl-alpha-D-glucosamine(2-) in the intracellular. UDP-N-acetyl-D-glucosamine:N-acetyl-alpha-D-muramyl(oyl-L-Ala-gamma-D-Glu-L-Lys-D-Ala-D-Ala)-diphosphoundecaprenol 4-beta-N-acetylglucosaminlytransferase (EC 2.4.1.227), encoded by Isova_1290.
- [GlcNAc-(1->4)-Mur2Ac(oyl-L-Ala-g-D-Glu-A2pm-D-Ala-D-Ala)]n-diphosphoundecaprenol + Undecaprenyl diphosphate <=> [GlcNAc-(1->4)-Mur2Ac(oyl-L-Ala-g-D-Glu-A2pm-D-Ala-D-Ala)]n-diphosphoundecaprenol + N-acetylmuramoyl-L-alanyl-D-glutamyl-meso-2,6-diaminopimelyl-D-alanyl-D-alanine-diphosphoundecaprenyl-N-acetylglucosamine in the intracellular. [poly-N-acetyl-D-glucosaminyl-(1->4)-(N-acetyl-D-muramoylpentapeptide)]-diphosphoundecaprenol:[N-acetyl-D-glucosaminyl-(1->4)-N-acetyl-D-muramoylpentapeptide]-diphosphoundecaprenol polysaccharidetransferase (EC 2.4.1.129), encoded by Isova_0021.

Genes: Isova_1286, MetaCyc_GI39_1307_MONOMER, Isova_1285, MetaCyc_GI39_1306_MONOMER, Isova_1291, MetaCyc_GI39_1312_MONOMER, Isova_1288, MetaCyc_GI39_1309_MONOMER, Isova_2100, Isova_3013, MetaCyc_GI39_2138_MONOMER, MetaCyc_GI39_3071_MONOMER, Isova_2106, MetaCyc_GI39_2144_MONOMER, Isova_0629, MetaCyc_GI39_640_MONOMER, Isova_1435, Isova_1290, Isova_1287, MetaCyc_GI39_1308_MONOMER, MetaCyc_GI39_1311_MONOMER, Isova_0021